Metabolic pathways - Paenibacillus albicereus (part 5 of 7)
KEGG pathway palr01100
Organism: Paenibacillus albicereus (Prokaryotes > Bacteria > Bacilli > Paenibacillus)
Derived from the reference map by orthology, which does not show that the pathway is active here.

## Further reactions
  2-Oxo-3-hydroxy-4-phosphobutanoate <=> O-Phospho-4-hydroxy-L-threonine. O-Phospho-4-hydroxy-L-threonine + 2-Oxoglutarate <=> 2-Oxo-3-hydroxy-4-phosphobutanoate + L-Glutamate (R05085, EC 2.6.1.52). Catalysed by phosphoserine aminotransferase: serC.
  L-Anticapsin <=> Bacilysin. L-Anticapsin + L-Alanine + ATP <=> Bacilysin + Orthophosphate + ADP (R11064, EC 6.3.2.49). Catalysed by L-alanine-L-anticapsin ligase: HGI30_05295.
  O-Phospho-L-serine <=> N-[(2S)-2-Amino-2-carboxyethyl]-L-glutamate. O-Phospho-L-serine + L-Glutamate <=> N-[(2S)-2-Amino-2-carboxyethyl]-L-glutamate + Orthophosphate (R11705, EC 2.5.1.140). Catalysed by N-(2-amino-2-carboxyethyl)-L-glutamate synthase: sbnA (HGI30_17410).
  Thiamin monophosphate <=> Thiamine. Thiamin monophosphate + H2O <=> Thiamine + Orthophosphate (R02135, EC 3.1.3.1, 3.1.3.100). Catalysed by alkaline phosphatase: HGI30_01095; ribosome biogenesis GTPase / thiamine phosphate phosphatase: rsgA (HGI30_12910), rsgA (HGI30_20655).
  Thiamine <=> Thiamin diphosphate. ATP + Thiamine <=> AMP + Thiamin diphosphate (R00619, EC 2.7.6.2). Catalysed by thiamine pyrophosphokinase: HGI30_11065.
  UDP-N-acetyl-alpha-D-glucosamine <=> UDP-2-acetamido-2,6-dideoxy-beta-L-arabino-hexos-4-ulose. UDP-N-acetyl-alpha-D-glucosamine <=> UDP-2-acetamido-2,6-dideoxy-beta-L-arabino-hexos-4-ulose + H2O (R09697, EC 4.2.1.115). Catalysed by UDP-N-acetylglucosamine 4,6-dehydratase: HGI30_07510.
  Urate <=> 5-Hydroxyisourate. Urate + NADH + H+ + Oxygen <=> 5-Hydroxyisourate + NAD+ + H2O (R09514, EC 1.14.13.113). Catalysed by FAD-dependent urate hydroxylase: HGI30_09220.
  5-Hydroxyisourate <=> 5-Hydroxy-2-oxo-4-ureido-2,5-dihydro-1H-imidazole-5-carboxylate. 5-Hydroxyisourate + H2O <=> 5-Hydroxy-2-oxo-4-ureido-2,5-dihydro-1H-imidazole-5-carboxylate (R06601, EC 3.5.2.17). Catalysed by 5-hydroxyisourate hydrolase: uraH (HGI30_18895).
  (S)-Allantoin <=> Allantoate. (S)-Allantoin + H2O <=> Allantoate (R02425, EC 3.5.2.5). Catalysed by allantoinase: allB (HGI30_18890).
  L-Threonine <=> 2-Oxobutanoate. L-Threonine <=> 2-Oxobutanoate + Ammonia (R00996, EC 4.3.1.19). Catalysed by threonine dehydratase: ilvA (HGI30_20695).
  (Gal)1 (GlcNAc)2 (S)1 <=> (Gal)1 (GlcNAc)1 (S)1. G13074 + H2O <=> G01391 + N-Acetyl-D-glucosamine (R07809, EC 3.2.1.52). Catalysed by hexosaminidase: HGI30_01805.
  (Gal)1 (GlcNAc)2 (S)2 <=> (Gal)1 (GlcNAc)1 (S)1. G13073 + H2O <=> G01391 + N-Acetyl-D-glucosamine 6-sulfate (R07810, EC 3.2.1.52). Catalysed by hexosaminidase: HGI30_01805.
  S-Adenosyl-L-homocysteine <=> S-Ribosyl-L-homocysteine. S-Adenosyl-L-homocysteine + H2O <=> S-Ribosyl-L-homocysteine + Adenine (R00194, EC 3.2.2.9). Catalysed by adenosylhomocysteine nucleosidase: HGI30_13125.
  7,8-Dihydroneopterin 3'-triphosphate <=> 6-Pyruvoyltetrahydropterin. 7,8-Dihydroneopterin 3'-triphosphate <=> 6-Pyruvoyltetrahydropterin + Triphosphate (R04286, EC 4.2.3.12). Catalysed by 6-pyruvoyltetrahydropterin/6-carboxytetrahydropterin synthase: HGI30_02480.
  Ammonia <=> L-Glutamine. ATP + L-Glutamate + Ammonia <=> ADP + Orthophosphate + L-Glutamine (R00253, EC 6.3.1.2). Catalysed by glutamine synthetase: glnA (HGI30_10895), glnA (HGI30_17530).
  (2R)-3-Sulfolactate <=> 3-Sulfopyruvate. (2R)-3-Sulfolactate + NAD+ <=> 3-Sulfopyruvate + NADH + H+ (R07136, EC 1.1.1.37). Catalysed by malate dehydrogenase: mdh.
  L-Arginine <=> L-Ornithine + Urea. L-Arginine + H2O <=> L-Ornithine + Urea (R00551, EC 3.5.3.1). Catalysed by arginase: rocF (HGI30_18765).
  Sedoheptulose 7-phosphate <=> D-glycero-beta-D-manno-Heptose 7-phosphate (R05645, EC 5.3.1.28). Catalysed by D-sedoheptulose 7-phosphate isomerase: HGI30_17905.
  D-glycero-beta-D-manno-Heptose 1,7-bisphosphate <=> D-glycero-beta-D-manno-Heptose 1-phosphate. D-glycero-beta-D-manno-Heptose 1,7-bisphosphate + H2O <=> D-glycero-beta-D-manno-Heptose 1-phosphate + Orthophosphate (R05647, EC 3.1.3.82). Catalysed by D-glycero-D-manno-heptose 1,7-bisphosphate phosphatase: HGI30_17910.
  O-Phospho-L-homoserine <=> L-Threonine. O-Phospho-L-homoserine + H2O <=> L-Threonine + Orthophosphate (R01466, EC 4.2.3.1). Catalysed by threonine synthase: HGI30_22425.
  L-Ribulose 5-phosphate <=> D-Xylulose 5-phosphate (R05850, EC 5.1.3.4). Catalysed by L-ribulose-5-phosphate 4-epimerase: araD (HGI30_14825).
  Acetoacetate <=> (R)-3-Hydroxybutanoate. (R)-3-Hydroxybutanoate + NAD+ <=> Acetoacetate + NADH + H+ (R01361, EC 1.1.1.30). Catalysed by 3-hydroxybutyrate dehydrogenase: HGI30_00790.
  L-Serine <=> Pyruvate. L-Serine <=> Pyruvate + Ammonia (R00220, EC 4.3.1.17, 4.3.1.19). Catalysed by L-serine dehydratase: sdaAB (HGI30_02205), sdaAA (HGI30_02210), HGI30_06485; threonine dehydratase: ilvA.
  L-2,3-Diaminopropanoate <=> N3-Fumaroyl-L-2,3-diaminopropanoate. ATP + Fumarate + L-2,3-Diaminopropanoate <=> AMP + Diphosphate + N3-Fumaroyl-L-2,3-diaminopropanoate (R10940, EC 6.3.2.46). Catalysed by fumarate---(S)-2,3-diaminopropanoate ligase: HGI30_17415.
  8-Amino-7-(carboxyamino)nonanoate <=> Dethiobiotin. 8-Amino-7-(carboxyamino)nonanoate + ATP <=> Dethiobiotin + ADP + Orthophosphate (R12934, EC 6.3.3.3). Catalysed by dethiobiotin synthetase: bioD.
  UDP-N-acetyl-alpha-D-glucosamine <=> UDP-N-acetyl-2-amino-2-deoxy-D-glucuronate. UDP-N-acetyl-alpha-D-glucosamine + 2 NAD+ + H2O <=> UDP-N-acetyl-2-amino-2-deoxy-D-glucuronate + 2 NADH + 2 H+ (R00421, EC 1.1.1.136). Catalysed by UDP-N-acetyl-D-glucosamine dehydrogenase: HGI30_05275.
  Decaprenol phosphate + UDP-N-acetyl-D-glucosamine <=> GlcNAc-pyrophosphoryldecaprenol. UDP-N-acetyl-D-glucosamine + Decaprenol phosphate <=> UMP + GlcNAc-pyrophosphoryldecaprenol (R12075, EC 2.7.8.35). Catalysed by UDP-GlcNAc:undecaprenyl-phosphate/decaprenyl-phosphate GlcNAc-1-phosphate transferase: HGI30_21230.
  1D-myo-Inositol 3-phosphate <=> myo-Inositol. 1D-myo-Inositol 3-phosphate + H2O <=> myo-Inositol + Orthophosphate (R01187, EC 3.1.3.25). Catalysed by myo-inositol-1(or 4)-monophosphatase: HGI30_19360, HGI30_20295.
  Sulfate <=> Adenylyl sulfate. ATP + Sulfate <=> Diphosphate + Adenylyl sulfate (R00529, EC 2.7.7.4). Catalysed by sulfate adenylyltransferase: sat (HGI30_03225).
  3'-Phosphoadenylyl sulfate <=> Sulfite. Thioredoxin + 3'-Phosphoadenylyl sulfate <=> Thioredoxin disulfide + Sulfite + Adenosine 3',5'-bisphosphate (R02021, EC 1.8.4.8). Catalysed by phosphoadenosine phosphosulfate reductase: HGI30_03220.
  2-Oxo-2,3-dihydrofuran-5-acetate <=> 3-Oxoadipate. 2-Oxo-2,3-dihydrofuran-5-acetate + H2O <=> 3-Oxoadipate (R02991, EC 3.1.1.24). Catalysed by 3-oxoadipate enol-lactonase: pcaD (HGI30_12855).
  1-Acyl-sn-glycerol 3-phosphate <=> Phosphatidate. Phosphatidate + CoA <=> 1-Acyl-sn-glycerol 3-phosphate + Acyl-CoA (R02241, EC 2.3.1.51). Catalysed by 1-acyl-sn-glycerol-3-phosphate acyltransferase: HGI30_09990.
  4-Amino-5-hydroxymethyl-2-methylpyrimidine <=> 4-Amino-2-methyl-5-(phosphooxymethyl)pyrimidine. ATP + 4-Amino-5-hydroxymethyl-2-methylpyrimidine <=> ADP + 4-Amino-2-methyl-5-(phosphooxymethyl)pyrimidine (R03471, EC 2.7.1.49). Catalysed by hydroxymethylpyrimidine/phosphomethylpyrimidine kinase: thiD.
  1,6-Anhydro-N-acetyl-beta-muramate <=> N-Acetylmuramic acid 6-phosphate. ATP + 1,6-Anhydro-N-acetyl-beta-muramate + H2O <=> ADP + N-Acetylmuramic acid 6-phosphate (R12755, EC 2.7.1.170). Catalysed by anhydro-N-acetylmuramic acid kinase: HGI30_00995.
  alpha-D-Glucose 6-phosphate <=> D-Glucose 1-phosphate. D-Glucose 1-phosphate <=> alpha-D-Glucose 6-phosphate (R00959, EC 5.4.2.2). Catalysed by phosphoglucomutase: HGI30_21250.
  Dihydrolipoylprotein <=> Enzyme N6-(dihydrolipoyl)lysine. Dihydrolipoylprotein + Lipoyl-carrier protein E2 <=> Glycine cleavage system H + Enzyme N6-(dihydrolipoyl)lysine (R12432, EC 2.3.1.204). Catalysed by lipoyl-[GcvH]:protein N-lipoyltransferase: HGI30_19175.
  L-Arogenate <=> L-Phenylalanine. L-Arogenate <=> L-Phenylalanine + H2O + CO2 (R00691, EC 4.2.1.51). Catalysed by prephenate dehydratase: pheA.
  L-Glutamate 5-semialdehyde <=> L-Glutamate. L-Glutamate 5-semialdehyde + NADP+ + H2O <=> L-Glutamate + NADPH + H+ (R13148, EC 1.2.1.88). Catalysed by 1-pyrroline-5-carboxylate dehydrogenase: pruA (HGI30_22285).
  D-Glucose 1-phosphate <=> D-Glucose 6-phosphate (R08639, EC 5.4.2.2). Catalysed by phosphoglucomutase: HGI30_21250.
  UDP-N-acetyl-alpha-D-glucosamine <=> UDP-N-acetyl-D-mannosamine (R00420, EC 5.1.3.14). Catalysed by UDP-N-acetylglucosamine 2-epimerase (non-hydrolysing): wecB (HGI30_07505), wecB (HGI30_21410).
  Hexadecanoic acid <=> Palmitoyl-CoA. ATP + Hexadecanoic acid + CoA <=> AMP + Palmitoyl-CoA + Diphosphate (R01280, EC 6.2.1.3). Catalysed by long-chain-fatty-acid---CoA ligase: HGI30_03505, HGI30_11535.
  D-Ribose 5-phosphate <=> 5-Phospho-alpha-D-ribose 1-diphosphate. ATP + D-Ribose 5-phosphate <=> AMP + 5-Phospho-alpha-D-ribose 1-diphosphate (R01049, EC 2.7.6.1). Catalysed by ribose-phosphate pyrophosphokinase: HGI30_01410, HGI30_03535.
  D-Ribose 5-phosphate + D-Glyceraldehyde 3-phosphate + L-Glutamine <=> Pyridoxal phosphate. D-Ribose 5-phosphate + D-Glyceraldehyde 3-phosphate + L-Glutamine <=> Pyridoxal phosphate + L-Glutamate + 3 H2O + Orthophosphate (R10089, EC 4.3.3.6). Catalysed by pyridoxal 5'-phosphate synthase pdxS subunit: pdxS (HGI30_00585); pyridoxal 5'-phosphate synthase pdxT subunit: pdxT (HGI30_00590).
  2-Oxoadipate <=> Glutaryl-CoA. 2-Oxoadipate + CoA + NAD+ <=> Glutaryl-CoA + CO2 + NADH + H+ (R01933, EC 1.2.1.-). Catalysed by dihydrolipoyl dehydrogenase: lpdA; 2-oxoglutarate dehydrogenase E2 component (dihydrolipoamide succinyltransferase): odhB.
  4,4'-Diapophytoene <=> 4,4'-Diaponeurosporene. 4,4'-Diapophytoene + 3 FAD <=> 4,4'-Diaponeurosporene + 3 FADH2 (R07653, EC 1.3.8.2). Catalysed by 4,4'-diapophytoene desaturase: crtI (HGI30_22145).
  4,4'-Diaponeurosporenic acid <=> Glucosyl-4,4'-diaponeurosporenoate (R07655, EC 2.4.1.-). Catalysed by 4,4'-diaponeurosporenoate glycosyltransferase: HGI30_11845.
  Glucosyl-4,4'-diaponeurosporenoate <=> Staphyloxanthin (R07656, EC 2.3.1.-). Catalysed by glycosyl-4,4'-diaponeurosporenoate acyltransferase: HGI30_11840.
  Malonyl-[acyl-carrier protein] + Hexadecanoyl-[acp] <=> 3-Oxostearoyl-[acp]. Hexadecanoyl-[acp] + Malonyl-[acyl-carrier protein] <=> 3-Oxostearoyl-[acp] + Acyl-carrier protein + CO2 (R07762, EC 2.3.1.179). Catalysed by 3-oxoacyl-[acyl-carrier-protein] synthase II: HGI30_07085, HGI30_10730, fabF.
  3-Oxostearoyl-[acp] <=> (3R)-3-Hydroxyoctadecanoyl-[acyl-carrier protein]. 3-Oxostearoyl-[acp] + NADPH + H+ <=> (3R)-3-Hydroxyoctadecanoyl-[acyl-carrier protein] + NADP+ (R07763, EC 1.1.1.100). Catalysed by 3-oxoacyl-[acyl-carrier protein] reductase: HGI30_02200, HGI30_05485, HGI30_12090, fabG, HGI30_17370, HGI30_18080, HGI30_19040.
  (3R)-3-Hydroxyoctadecanoyl-[acyl-carrier protein] <=> (2E)-Octadecenoyl-[acp]. (3R)-3-Hydroxyoctadecanoyl-[acyl-carrier protein] <=> (2E)-Octadecenoyl-[acp] + H2O (R07764, EC 2.3.1.-, 4.2.1.-). Catalysed by 3-hydroxyacyl-[acyl-carrier-protein] dehydratase: fabZ.
  Octanoic acid <=> [Lipoyl-carrier protein E2]-N6-octanoyl-L-lysine. ATP + Octanoic acid + Lipoyl-carrier protein E2 <=> [Lipoyl-carrier protein E2]-N6-octanoyl-L-lysine + AMP + Diphosphate (R12429, EC 6.3.1.20). Catalysed by lipoate---protein ligase: HGI30_18415.
  CoA <=> Acyl-carrier protein. CoA + Apo-[acyl-carrier protein] <=> Adenosine 3',5'-bisphosphate + Acyl-carrier protein (R01625, EC 2.7.8.7, 2.7.8.-). Catalysed by holo-[acyl-carrier protein] synthase: acpS (HGI30_05210); 4'-phosphopantetheinyl transferase: HGI30_03730.
  Acetoacetyl-CoA <=> Acetoacetate. Succinyl-CoA + Acetoacetate <=> Succinate + Acetoacetyl-CoA (R00410, EC 2.8.3.5). Catalysed by 3-oxoacid CoA-transferase subunit A: HGI30_00795; 3-oxoacid CoA-transferase subunit B: HGI30_00800.
  Acetoacetyl-CoA <=> (S)-3-Hydroxybutanoyl-CoA. (S)-3-Hydroxybutanoyl-CoA + NADP+ <=> Acetoacetyl-CoA + NADPH + H+ (R01976, EC 1.1.1.157). Catalysed by 3-hydroxybutyryl-CoA dehydrogenase: HGI30_10345.
  Crotonoyl-CoA <=> Butanoyl-CoA. Butanoyl-CoA + NAD+ <=> Crotonoyl-CoA + NADH + H+ (R01171, EC 1.3.1.44). Catalysed by enoyl-[acyl-carrier protein] reductase / trans-2-enoyl-CoA reductase (NAD+): HGI30_08200.
  Propanoyl-CoA <=> Propanoyl phosphate. Propanoyl-CoA + Orthophosphate <=> Propanoyl phosphate + CoA (R00921, EC 2.3.1.8). Catalysed by putative phosphotransacetylase: HGI30_12015.
  Propanoyl-CoA <=> 2-Methylacetoacetyl-CoA. Propanoyl-CoA + Acetyl-CoA <=> CoA + 2-Methylacetoacetyl-CoA (R00927, EC 2.3.1.16). Catalysed by acetyl-CoA acyltransferase: HGI30_11545.
  Propanoyl-CoA <=> Enzyme N6-(S-propyldihydrolipoyl)lysine. Propanoyl-CoA + Enzyme N6-(dihydrolipoyl)lysine <=> CoA + Enzyme N6-(S-propyldihydrolipoyl)lysine (R10998, EC 2.3.1.168). Catalysed by 2-oxoisovalerate dehydrogenase E2 component (dihydrolipoyl transacylase): HGI30_09735.
  Fumarate <=> L-Aspartate. L-Aspartate <=> Fumarate + Ammonia (R00490, EC 4.3.1.1). Catalysed by aspartate ammonia-lyase: aspA (HGI30_04370).
  L-Glutamate <=> L-Glutamine. L-Glutamine + H2O <=> L-Glutamate + Ammonia (R00256, EC 3.5.1.2, 6.3.5.5). Catalysed by glutaminase: glsA (HGI30_11585); carbamoyl-phosphate synthase large subunit: carB; carbamoyl-phosphate synthase small subunit: carA; phosphoribosylformylglycinamidine synthase subunit PurQ / glutaminase: purQ.
  2-Oxoglutaramate <=> 2-Oxoglutarate. 2-Oxoglutaramate + H2O <=> 2-Oxoglutarate + Ammonia (R00269, EC 3.5.1.3). Catalysed by omega-amidase: HGI30_10490.
  L-Glutamate <=> D-Glutamate (R00260, EC 5.1.1.3). Catalysed by glutamate racemase: racE (HGI30_08355).
  2-Oxoglutarate <=> L-Glutamate. 2 L-Glutamate + NADP+ <=> L-Glutamine + 2-Oxoglutarate + NADPH + H+ (R00114, EC 1.4.1.13). Catalysed by glutamate synthase (NADPH) large chain: gltB; glutamate synthase (NADPH) small chain: HGI30_11115.
  L-Glutamate <=> (S)-1-Pyrroline-5-carboxylate. (S)-1-Pyrroline-5-carboxylate + NAD+ + 2 H2O <=> L-Glutamate + NADH + H+ (R00707, EC 1.2.1.88). Catalysed by 1-pyrroline-5-carboxylate dehydrogenase: pruA.
  L-erythro-4-Hydroxyglutamate <=> L-1-Pyrroline-3-hydroxy-5-carboxylate. L-1-Pyrroline-3-hydroxy-5-carboxylate + NAD+ + 2 H2O <=> L-erythro-4-Hydroxyglutamate + NADH + H+ (R04444, EC 1.2.1.88). Catalysed by 1-pyrroline-5-carboxylate dehydrogenase: pruA.
  L-erythro-4-Hydroxyglutamate <=> L-1-Pyrroline-3-hydroxy-5-carboxylate. L-1-Pyrroline-3-hydroxy-5-carboxylate + NADP+ + 2 H2O <=> L-erythro-4-Hydroxyglutamate + NADPH + H+ (R04445, EC 1.2.1.88). Catalysed by 1-pyrroline-5-carboxylate dehydrogenase: pruA.
  L-erythro-4-Hydroxyglutamate <=> L-4-Hydroxyglutamate semialdehyde. L-erythro-4-Hydroxyglutamate + NADH + H+ <=> L-4-Hydroxyglutamate semialdehyde + NAD+ + H2O (R05051, EC 1.2.1.88). Catalysed by 1-pyrroline-5-carboxylate dehydrogenase: pruA.
  (4R)-4-Hydroxy-2-oxoglutarate <=> L-erythro-4-Hydroxyglutamate. D-Aspartate + (4R)-4-Hydroxy-2-oxoglutarate <=> Oxaloacetate + L-erythro-4-Hydroxyglutamate (R05053, EC 2.6.1.21). Catalysed by D-alanine transaminase: dat (HGI30_22105).
  Glyoxylate <=> Glycolate. Glycolate + Acceptor <=> Glyoxylate + Reduced acceptor (R00476, EC 1.1.99.14). Catalysed by glycolate dehydrogenase FAD-linked subunit: HGI30_03720; glycolate dehydrogenase iron-sulfur subunit: HGI30_03725.
  Glycine <=> L-2-Amino-3-oxobutanoic acid. Acetyl-CoA + Glycine <=> CoA + L-2-Amino-3-oxobutanoic acid (R00371, EC 2.3.1.29). Catalysed by glycine C-acetyltransferase: HGI30_04240.
  L-Threonine <=> L-2-Amino-3-oxobutanoic acid. L-Threonine + NAD+ <=> L-2-Amino-3-oxobutanoic acid + NADH + H+ (R01465, EC 1.1.1.103). Catalysed by threonine 3-dehydrogenase: tdh (HGI30_04245).
  Acetate <=> Acetyl adenylate. ATP + Acetate <=> Diphosphate + Acetyl adenylate (R00316, EC 6.2.1.1). Catalysed by acetyl-CoA synthetase: acsA.
  Acetyl adenylate <=> Acetyl-CoA. Acetyl adenylate + CoA <=> AMP + Acetyl-CoA (R00236, EC 6.2.1.1). Catalysed by acetyl-CoA synthetase: acsA.
  alpha-D-Ribose 1,2-cyclic phosphate 5-phosphate <=> D-Ribose 1,5-bisphosphate. alpha-D-Ribose 1,2-cyclic phosphate 5-phosphate + H2O <=> D-Ribose 1,5-bisphosphate (R10205, EC 3.1.4.55). Catalysed by phosphoribosyl 1,2-cyclic phosphate phosphodiesterase: HGI30_11045.
  Pyruvate <=> Acetyl-CoA. Acetyl-CoA + Formate <=> CoA + Pyruvate (R00212, EC 2.3.1.54). Catalysed by formate C-acetyltransferase: pflB (HGI30_04860).
  Pyruvate <=> (S)-Lactate. (S)-Lactate + NAD+ <=> Pyruvate + NADH + H+ (R00703, EC 1.1.1.27). Catalysed by L-lactate dehydrogenase: HGI30_21785.
  Pyruvate <=> L-Cysteine. L-Cysteine + H2O <=> Hydrogen sulfide + Pyruvate + Ammonia (R00782, EC 4.4.1.13). Catalysed by cysteine-S-conjugate beta-lyase: HGI30_17665; cysteine-S-conjugate beta-lyase: HGI30_05650.
  L-Cystine <=> Thiocysteine. L-Cystine + H2O <=> Pyruvate + Ammonia + Thiocysteine (R02408, EC 4.4.1.13). Catalysed by cysteine-S-conjugate beta-lyase: HGI30_17665; cysteine-S-conjugate beta-lyase: HGI30_05650.
  Pyruvate <=> D-Alanine. D-Alanine + 2-Oxoglutarate <=> Pyruvate + D-Glutamate (R01148, EC 2.6.1.21). Catalysed by D-alanine transaminase: dat.
  D-Alanine <=> D-Alanyl-D-alanine. ATP + 2 D-Alanine <=> ADP + Orthophosphate + D-Alanyl-D-alanine (R01150, EC 6.3.2.4). Catalysed by D-alanine-D-alanine ligase: HGI30_20315.
  Pyruvate <=> D-Alanine. D-Amino acid + Pyruvate <=> 2-Oxo acid + D-Alanine (R01344, EC 2.6.1.21). Catalysed by D-alanine transaminase: dat.
  Pyruvate <=> Mercaptopyruvate. Mercaptopyruvate + Thioredoxin <=> Hydrogen sulfide + Pyruvate + Thioredoxin disulfide (R03105, EC 2.8.1.2). Catalysed by thiosulfate/3-mercaptopyruvate sulfurtransferase: HGI30_00715.
  L-Cysteine + [Enzyme]-cysteine <=> [Enzyme]-S-sulfanylcysteine. [Enzyme]-cysteine + L-Cysteine <=> [Enzyme]-S-sulfanylcysteine + L-Alanine (R07460, EC 2.8.1.7). Catalysed by cysteine desulfurase: HGI30_13805, HGI30_15575.
  Phosphoenolpyruvate <=> Pyruvate. Nucleoside triphosphate + Pyruvate <=> NDP + Phosphoenolpyruvate (R02320, EC 2.7.1.40). Catalysed by pyruvate kinase: pyk.
  Oxaloacetate <=> L-Aspartate. L-Aspartate + H2O + Oxygen <=> Oxaloacetate + Ammonia + Hydrogen peroxide (R00357, EC 1.4.3.16). Catalysed by L-aspartate oxidase: nadB.
  2-Oxoglutarate <=> Succinyl-CoA. 2-Oxoglutarate + CoA + NAD+ <=> Succinyl-CoA + CO2 + NADH + H+ (R08549, EC 1.2.1.105). Catalysed by 2-oxoglutarate dehydrogenase E1 component: HGI30_10625; dihydrolipoyl dehydrogenase: lpdA; 2-oxoglutarate dehydrogenase E2 component (dihydrolipoamide succinyltransferase): odhB.
  D-Glutamate <=> D-Glutamine. D-Glutamine + H2O <=> D-Glutamate + Ammonia (R01579, EC 3.5.1.2). Catalysed by glutaminase: glsA; phosphoribosylformylglycinamidine synthase subunit PurQ / glutaminase: purQ.
  5'-Methylthioadenosine <=> 5'-S-Methyl-5'-thioinosine. 5'-Methylthioadenosine + H2O <=> 5'-S-Methyl-5'-thioinosine + Ammonia (R09660, EC 3.5.4.31). Catalysed by 5-methylthioadenosine/S-adenosylhomocysteine deaminase: HGI30_06540, HGI30_10325, HGI30_21500.
  2-Hydroxy-6-oxoocta-2,4,7-trienoate <=> 3-Vinylcatechol. 3-Vinylcatechol + Oxygen <=> 2-Hydroxy-6-oxoocta-2,4,7-trienoate (R05404, EC 1.13.11.2). Catalysed by catechol 2,3-dioxygenase: HGI30_17345.
  2-Methylpropanoyl-CoA <=> [Dihydrolipoyllysine-residue (2-methylpropanoyl)transferase] S-(2-methylpropanoyl)dihydrolipoyllysine. 2-Methylpropanoyl-CoA + Enzyme N6-(dihydrolipoyl)lysine <=> CoA + [Dihydrolipoyllysine-residue (2-methylpropanoyl)transferase] S-(2-methylpropanoyl)dihydrolipoyllysine (R02662, EC 2.3.1.168). Catalysed by 2-oxoisovalerate dehydrogenase E2 component (dihydrolipoyl transacylase): HGI30_09735.
  D-Phenylalanine <=> Phenylpyruvate. D-Phenylalanine + 2-Oxoglutarate <=> Phenylpyruvate + D-Glutamate (R01582, EC 2.6.1.21). Catalysed by D-alanine transaminase: dat.
  Mandelonitrile <=> Prunasin. Prunasin + H2O <=> Mandelonitrile + D-Glucose (R02558, EC 3.2.1.21). Catalysed by beta-glucosidase: HGI30_21605.
  Prunasin <=> Amygdalin. Prunasin + D-Glucose <=> Amygdalin + H2O (R02985, EC 3.2.1.21). Catalysed by beta-glucosidase: HGI30_21605.
  Quercetin <=> Isoquercitrin. Isoquercitrin + H2O <=> Quercetin + beta-D-Glucose (R13065, EC 3.2.1.21). Catalysed by beta-glucosidase: HGI30_21605.
  Itaconate <=> Itaconyl-CoA. ATP + Itaconate + CoA <=> ADP + Orthophosphate + Itaconyl-CoA (R02404, EC 6.2.1.5). Catalysed by succinyl-CoA synthetase alpha subunit: sucD; succinyl-CoA synthetase beta subunit: sucC.
  Glycerone phosphate <=> Methylglyoxal. Glycerone phosphate <=> Methylglyoxal + Orthophosphate (R01016, EC 4.2.3.3). Catalysed by methylglyoxal synthase: mgsA (HGI30_10270).
  D-Ribulose 5-phosphate <=> D-Ribulose. ATP + D-Ribulose <=> ADP + D-Ribulose 5-phosphate (R01526, EC 2.7.1.16). Catalysed by L-ribulokinase: HGI30_14820.
  GTP <=> Guanosine 3'-diphosphate 5'-triphosphate. ATP + GTP <=> AMP + Guanosine 3'-diphosphate 5'-triphosphate (R00429, EC 2.7.6.5). Catalysed by GTP diphosphokinase / guanosine-3',5'-bis(diphosphate) 3'-diphosphatase: HGI30_15650; GTP pyrophosphokinase: HGI30_02590, HGI30_08590.
  Guanosine 3'-diphosphate 5'-triphosphate <=> Guanosine 3',5'-bis(diphosphate). Guanosine 3'-diphosphate 5'-triphosphate + H2O <=> Guanosine 3',5'-bis(diphosphate) + Orthophosphate (R03409, EC 3.6.1.11, 3.6.1.40). Catalysed by exopolyphosphatase / guanosine-5'-triphosphate,3'-diphosphate pyrophosphatase: HGI30_16410.
  Guanosine 3',5'-bis(diphosphate) <=> GDP. Guanosine 3',5'-bis(diphosphate) + H2O <=> GDP + Diphosphate (R00336, EC 3.1.7.2). Catalysed by GTP diphosphokinase / guanosine-3',5'-bis(diphosphate) 3'-diphosphatase: HGI30_15650.
  GDP <=> GTP. GTP + Pyruvate <=> GDP + Phosphoenolpyruvate (R00430, EC 2.7.1.40). Catalysed by pyruvate kinase: pyk.
  Guanine <=> GMP. GMP + Diphosphate <=> Guanine + 5-Phospho-alpha-D-ribose 1-diphosphate (R01229, EC 2.4.2.22, 2.4.2.8). Catalysed by hypoxanthine phosphoribosyltransferase: hpt (HGI30_00430); xanthine phosphoribosyltransferase: HGI30_08715, HGI30_22390.
  Xanthine <=> Xanthosine 5'-phosphate. Xanthosine 5'-phosphate + Diphosphate <=> Xanthine + 5-Phospho-alpha-D-ribose 1-diphosphate (R02142, EC 2.4.2.22, 2.4.2.8). Catalysed by hypoxanthine phosphoribosyltransferase: hpt; xanthine phosphoribosyltransferase: HGI30_08715, HGI30_22390.
  Xanthosine 5'-phosphate <=> Xanthosine. Xanthosine 5'-phosphate + H2O <=> Xanthosine + Orthophosphate (R02719, EC 3.1.3.5). Catalysed by 2',3'-cyclic-nucleotide 2'-phosphodiesterase / 3'-nucleotidase / 5'-nucleotidase: HGI30_07370.
  Xanthosine <=> Xanthine. Xanthosine + Orthophosphate <=> Xanthine + alpha-D-Ribose 1-phosphate (R02297, EC 2.4.2.1). Catalysed by purine-nucleoside phosphorylase: HGI30_09785; purine-nucleoside phosphorylase: deoD; purine/pyrimidine-nucleoside phosphorylase: HGI30_06745.
  dGTP <=> dGMP. dGTP + H2O <=> dGMP + Diphosphate (R01855, EC 3.6.1.-). Catalysed by XTP/dITP diphosphohydrolase: HGI30_16295.
  dGTP <=> Deoxyguanosine. dGTP + H2O <=> Deoxyguanosine + Triphosphate (R01856, EC 3.1.5.1). Catalysed by dGTPase: dgt (HGI30_21790).
  Deoxyguanosine <=> dGMP. ATP + Deoxyguanosine <=> ADP + dGMP (R01967, EC 2.7.1.113). Catalysed by deoxyguanosine kinase: HGI30_20675.
  Deoxyguanosine <=> dGMP. dGMP + H2O <=> Deoxyguanosine + Orthophosphate (R01968, EC 3.1.3.5). Catalysed by 2',3'-cyclic-nucleotide 2'-phosphodiesterase / 3'-nucleotidase / 5'-nucleotidase: HGI30_07370.
  Deoxyguanosine <=> Guanine. Deoxyguanosine + Orthophosphate <=> Guanine + 2-Deoxy-D-ribose 1-phosphate (R01969, EC 2.4.2.1). Catalysed by purine-nucleoside phosphorylase: HGI30_09785; purine-nucleoside phosphorylase: deoD.
  Dihydrofolate <=> Folate. Dihydrofolate + NAD+ <=> Folate + NADH + H+ (R02235, EC 1.5.1.3). Catalysed by dihydrofolate reductase: HGI30_11110.
  Folate <=> Tetrahydrofolate. Tetrahydrofolate + 2 NAD+ <=> Folate + 2 NADH + 2 H+ (R00937, EC 1.5.1.3). Catalysed by dihydrofolate reductase: HGI30_11110.
  Tetrahydrofolate <=> 10-Formyltetrahydrofolate. 10-Formyltetrahydrofolate + H2O <=> Formate + Tetrahydrofolate (R00944, EC 3.5.1.10). Catalysed by formyltetrahydrofolate deformylase: purU (HGI30_06735).
  Folinic acid <=> 5,10-Methenyltetrahydrofolate. ATP + Folinic acid + H+ <=> ADP + Orthophosphate + 5,10-Methenyltetrahydrofolate (R02301, EC 6.3.3.2). Catalysed by 5-formyltetrahydrofolate cyclo-ligase: HGI30_06085.
  Tetrahydrofolate <=> 10-Formyltetrahydrofolate. L-Methionyl-tRNA + 10-Formyltetrahydrofolate <=> Tetrahydrofolate + N-Formylmethionyl-tRNA (R03940, EC 2.1.2.9). Catalysed by methionyl-tRNA formyltransferase: HGI30_12940.
  Tetrahydrofolate <=> 5,10-Methenyltetrahydrofolate. 5'-Phosphoribosylglycinamide + 5,10-Methenyltetrahydrofolate + H2O <=> 5'-Phosphoribosyl-N-formylglycinamide + Tetrahydrofolate (R04326, EC 2.1.2.2). Catalysed by phosphoribosylglycinamide formyltransferase 1: HGI30_19860.
  Folate <=> Tetrahydrofolate. Tetrahydrofolate + 2 NADP+ <=> Folate + 2 NADPH + 2 H+ (R00940, EC 1.5.1.3). Catalysed by dihydrofolate reductase: HGI30_11110.
  Dihydrofolate <=> Folate. Dihydrofolate + NADP+ <=> Folate + NADPH + H+ (R02236, EC 1.5.1.3). Catalysed by dihydrofolate reductase: HGI30_11110.
  L-Methionine <=> Methanethiol. O-Acetyl-L-homoserine + Methanethiol <=> L-Methionine + Acetate (R00651, EC 2.5.1.49). Catalysed by O-acetylhomoserine (thiol)-lyase: HGI30_14410.
  Thiosulfate <=> Sulfite. Thiosulfate + Cyanide ion <=> Sulfite + Thiocyanate (R01931, EC 2.8.1.1). Catalysed by thiosulfate/3-mercaptopyruvate sulfurtransferase: HGI30_00715.
  Adenosine <=> Adenine. Adenosine + Orthophosphate <=> Adenine + alpha-D-Ribose 1-phosphate (R01561, EC 2.4.2.1). Catalysed by purine-nucleoside phosphorylase: HGI30_09785; purine-nucleoside phosphorylase: deoD; purine-nucleoside/S-methyl-5'-thioadenosine phosphorylase / adenosine deaminase: pgeF; purine/pyrimidine-nucleoside phosphorylase: HGI30_06745.
  AMP <=> Adenine. AMP + Diphosphate <=> Adenine + 5-Phospho-alpha-D-ribose 1-diphosphate (R00190, EC 2.4.2.7). Catalysed by adenine phosphoribosyltransferase: HGI30_15655.
  3',5'-Cyclic AMP <=> AMP. 3',5'-Cyclic AMP + H2O <=> AMP (R00191, EC 3.1.4.53). Catalysed by 3',5'-cyclic-AMP phosphodiesterase: HGI30_05590, HGI30_14455.
  dATP <=> dADP. dATP + Pyruvate <=> dADP + Phosphoenolpyruvate (R01138, EC 2.7.1.40). Catalysed by pyruvate kinase: pyk.
  dADP <=> dAMP. ATP + dAMP <=> ADP + dADP (R01547, EC 2.7.4.3). Catalysed by adenylate kinase: HGI30_03155.
  dAMP <=> Deoxyadenosine. dAMP + H2O <=> Deoxyadenosine + Orthophosphate (R02088, EC 3.1.3.5). Catalysed by 2',3'-cyclic-nucleotide 2'-phosphodiesterase / 3'-nucleotidase / 5'-nucleotidase: HGI30_07370.
  Deoxyadenosine <=> Deoxyinosine. Deoxyadenosine + H2O <=> Deoxyinosine + Ammonia (R02556, EC 3.5.4.4). Catalysed by adenosine deaminase: add.
  Deoxyadenosine <=> Adenine. Deoxyadenosine + Orthophosphate <=> Adenine + 2-Deoxy-D-ribose 1-phosphate (R02557, EC 2.4.2.1). Catalysed by purine-nucleoside phosphorylase: HGI30_09785; purine-nucleoside phosphorylase: deoD.
  dAMP <=> Deoxyadenosine. ATP + Deoxyadenosine <=> ADP + dAMP (R02089, EC 2.7.1.76). Catalysed by deoxyadenosine/deoxycytidine kinase: HGI30_20670.
  Methanesulfonic acid <=> Sulfite. Methanesulfonic acid + Reduced FMN + Oxygen <=> FMN + Sulfite + H2O + Formaldehyde (R10206, EC 1.14.14.34, 1.14.14.5). Catalysed by alkanesulfonate monooxygenase: ssuD (HGI30_03990).
  L-Methionine <=> L-Methionine S-oxide. L-Methionine + Thioredoxin disulfide + H2O <=> L-Methionine S-oxide + Thioredoxin (R02025, EC 1.8.4.14). Catalysed by L-methionine (R)-S-oxide reductase: HGI30_21940.
  Cob(I)yrinate a,c diamide <=> Adenosyl cobyrinate a,c diamide. Cob(I)yrinate a,c diamide + ATP <=> Adenosyl cobyrinate a,c diamide + Triphosphate (R05220, EC 2.5.1.17). Catalysed by cob(I)alamin adenosyltransferase: HGI30_07265.
  1-(5'-Phosphoribosyl)-5-amino-4-imidazolecarboxamide <=> 5-Amino-4-imidazolecarboxyamide. 1-(5'-Phosphoribosyl)-5-amino-4-imidazolecarboxamide + Diphosphate <=> 5-Amino-4-imidazolecarboxyamide + 5-Phospho-alpha-D-ribose 1-diphosphate (R04378, EC 2.4.2.7). Catalysed by adenine phosphoribosyltransferase: HGI30_15655.
  Hypoxanthine <=> Deoxyinosine. Deoxyinosine + Orthophosphate <=> Hypoxanthine + 2-Deoxy-D-ribose 1-phosphate (R02748, EC 2.4.2.1). Catalysed by purine-nucleoside phosphorylase: HGI30_09785; purine-nucleoside phosphorylase: deoD.
  IMP <=> Hypoxanthine. IMP + Diphosphate <=> Hypoxanthine + 5-Phospho-alpha-D-ribose 1-diphosphate (R01132, EC 2.4.2.8). Catalysed by hypoxanthine phosphoribosyltransferase: hpt.
  Dimethylallyl diphosphate <=> tRNA containing 6-isopentenyladenosine. Dimethylallyl diphosphate + tRNA adenine <=> Diphosphate + tRNA containing 6-isopentenyladenosine (R01122, EC 2.5.1.75). Catalysed by tRNA dimethylallyltransferase: miaA (HGI30_10825).
  3-Methyl-2-oxobutanoic acid <=> L-Valine. L-Valine + H2O + NAD+ <=> 3-Methyl-2-oxobutanoic acid + Ammonia + NADH + H+ (R01434, EC 1.4.1.9). Catalysed by leucine dehydrogenase: HGI30_22035.
